One subsystem of bin32.fa_assembly.RAST.mdl (vicru93/Community-scale-metabolic-modelling-in-AD), a genome-scale metabolic model of an organism or community that the file does not name: 8 reactions and 18 genes.
The model file names no subsystems; reactions are grouped by the subsystem or pathway that their identifiers have in BiGG, VMH, KEGG or MetaCyc, so a group may be only a fragment of its pathway.

- UTP + D-Tagatose 6-phosphate → UDP + H+ + D-Tagatose 1,6-biphosphate in the cytosol. UTP:D-Tagatose 6-phosphate 1-phosphotransferase (EC 2.7.1.11), encoded by bin32.fa_assembly.RAST.CDS.1309 and bin32.fa_assembly.RAST.CDS.105_mRNA and bin32.fa_assembly.RAST.CDS.919_mRNA and bin32.fa_assembly.RAST.CDS.919 and bin32.fa_assembly.RAST.CDS.1309_mRNA and bin32.fa_assembly.RAST.CDS.105.
- ATP + D-Tagatose 6-phosphate ⇌ ADP + H+ + D-Tagatose 1,6-biphosphate in the cytosol. ATP:D-tagatose-6-phosphate 1-phosphotransferase (EC 2.7.1.144, 2.7.1.11, 2.7.1.56), encoded by bin32.fa_assembly.RAST.CDS.1309 and bin32.fa_assembly.RAST.CDS.105_mRNA and bin32.fa_assembly.RAST.CDS.919_mRNA and bin32.fa_assembly.RAST.CDS.919 and bin32.fa_assembly.RAST.CDS.1309_mRNA and bin32.fa_assembly.RAST.CDS.105.
- ITP + D-Tagatose 6-phosphate ⇌ H+ + IDP + D-Tagatose 1,6-biphosphate in the cytosol. ITP:D-Tagatose 6-phosphate 1-phosphotransferase (EC 2.7.1.11), encoded by bin32.fa_assembly.RAST.CDS.1309 and bin32.fa_assembly.RAST.CDS.105_mRNA and bin32.fa_assembly.RAST.CDS.919_mRNA and bin32.fa_assembly.RAST.CDS.919 and bin32.fa_assembly.RAST.CDS.1309_mRNA and bin32.fa_assembly.RAST.CDS.105.
- CTP + D-Tagatose 6-phosphate → H+ + CDP + D-Tagatose 1,6-biphosphate in the cytosol. CTP:D-Tagatose 6-phosphate 1-phosphotransferase (EC 2.7.1.11), encoded by bin32.fa_assembly.RAST.CDS.1309 and bin32.fa_assembly.RAST.CDS.105_mRNA and bin32.fa_assembly.RAST.CDS.919_mRNA and bin32.fa_assembly.RAST.CDS.919 and bin32.fa_assembly.RAST.CDS.1309_mRNA and bin32.fa_assembly.RAST.CDS.105.
- UDP-glucose ⇌ UDP-galactose in the cytosol. UDPglucose 4-epimerase (EC 5.1.3.2), encoded by bin32.fa_assembly.RAST.CDS.1173 and bin32.fa_assembly.RAST.CDS.1173_mRNA and bin32.fa_assembly.RAST.CDS.2168_mRNA and bin32.fa_assembly.RAST.CDS.2168.
- ATP + Galactose → ADP + H+ + D-Galactose 1-phosphate in the cytosol. ATP:D-galactose 1-phosphotransferase (EC 2.7.1.6), encoded by bin32.fa_assembly.RAST.CDS.1174 and bin32.fa_assembly.RAST.CDS.2449 and bin32.fa_assembly.RAST.CDS.1174_mRNA and bin32.fa_assembly.RAST.CDS.2449_mRNA.
- ATP + alpha-D-Galactose ⇌ ADP + H+ + D-Galactose 1-phosphate in the cytosol. ATP:D-galactose 1-phosphotransferase (EC 2.7.1.6), encoded by bin32.fa_assembly.RAST.CDS.1174 and bin32.fa_assembly.RAST.CDS.2449 and bin32.fa_assembly.RAST.CDS.1174_mRNA and bin32.fa_assembly.RAST.CDS.2449_mRNA.
- Galactose ⇌ alpha-D-Galactose in the cytosol. D-galactose 1-epimerase, encoded by bin32.fa_assembly.RAST.CDS.670 and bin32.fa_assembly.RAST.CDS.1859_mRNA and bin32.fa_assembly.RAST.CDS.670_mRNA and bin32.fa_assembly.RAST.CDS.1859.

Genes: bin32.fa_assembly.RAST.CDS.1309, bin32.fa_assembly.RAST.CDS.105_mRNA, bin32.fa_assembly.RAST.CDS.919_mRNA, bin32.fa_assembly.RAST.CDS.919, bin32.fa_assembly.RAST.CDS.1309_mRNA, bin32.fa_assembly.RAST.CDS.105, bin32.fa_assembly.RAST.CDS.1173, bin32.fa_assembly.RAST.CDS.1173_mRNA, bin32.fa_assembly.RAST.CDS.2168_mRNA, bin32.fa_assembly.RAST.CDS.2168, bin32.fa_assembly.RAST.CDS.1174, bin32.fa_assembly.RAST.CDS.2449, bin32.fa_assembly.RAST.CDS.1174_mRNA, bin32.fa_assembly.RAST.CDS.2449_mRNA, bin32.fa_assembly.RAST.CDS.670, bin32.fa_assembly.RAST.CDS.1859_mRNA, bin32.fa_assembly.RAST.CDS.670_mRNA, bin32.fa_assembly.RAST.CDS.1859

Subsystem: Galactose metabolism